Isolated in Homo sapiens
Subsystem of blankName (saracardoso/Metabolic_Models), a genome-scale metabolic model of Homo sapiens. It holds 21 reactions and 474 genes.

1. MAR08643, EC 3.1.1.1, 3.1.1.84, 3.1.1.56
   cocaine + H2O -> benzoate + ecgonine-methyl ester + H+  (cytosol)
   Genes: CES5A or CES3 or CES2 or CES1
   KEGG R06728; MetaNetX MNXR110488 Closed in the default model.

2. MAR08645, EC 3.1.1.84
   cocaine + H2O -> benzoate + ecgonine-methyl ester + H+  (endoplasmic reticulum)
   Genes: CES2
   KEGG R06728; MetaNetX MNXR96850

3. MAR09465, EC 3.2.1.10
   H2O + isomaltose -> 2 glucose  (extracellular)
   Genes: SI
   Evidence: PMID 17194452
   KEGG R01718; MetaNetX MNXR101625, MNXR107140 Closed in the default model.

4. MAR09474, EC 2.1.1.6
   hippurate + SAM -> H+ + O-methylhippurate + SAH  (cytosol)
   Genes: COMT or LRRC51 or TOMT
   Evidence: PMID 4436409
   MetaNetX MNXR103614 Closed in the default model.

5. MAR09483, EC 3.4.21.59
   2 H2O + kinetensin -> kinetensin 1-3 + kinetensin 4-8 + leucine  (extracellular)
   Genes: TPSD1 or TPSAB1 or TPSB2
   Evidence: PMID 1800960 Closed in the default model.

6. MAR09801, EC 2.7.1.81
   GTP + L-hydroxylysine <-> GDP + 5-Phosphonooxy-L-lysine  (cytosol)
   Genes: HYKK
   KEGG R03378; MetaNetX MNXR100675

7. MAR09807, EC 4.2.3.134
   H2O + 5-Phosphonooxy-L-lysine -> 2-aminoadipate 6-semialdehyde + H+ + NH3 + Pi  (cytosol)
   Genes: PHYKPL
   KEGG R10270; MetaNetX MNXR95619

8. MAR09556, EC 3.2.1.23
   H2O + lactose-6-phosphate -> lactose + Pi  (extracellular)
   Genes: LCT and GLB1L and GLB1 and TMPPE
   Evidence: PMID 3109378
   KEGG R01679; MetaNetX MNXR105332

9. MAR09561
   H2O + retinyl palmitate -> H+ + palmitate + retinol  (extracellular)
   Genes: CLPS
   Evidence: PMID 10769148, 8017323
   KEGG R02368; MetaNetX MNXR125123

10. MAR09571, EC 2.3.2.2
   gamma-glutamyl-beta-cyanoalanine + H2O -> glutamate + H+ + L-3-cyanoalanine  (extracellular)
   Genes: GGT5 or GGT1 or GGTLC2 or GGT7 or GGT2P or GGT6 or GGTLC3
   Evidence: PMID 1968061
   KEGG R03970; MetaNetX MNXR105361 Closed in the default model.

11. MAR09572, EC 2.3.2.2
   glutamate + 2 H+ + L-3-cyanoalanine -> CO2 + gamma-glutamyl-3-aminopropiononitrile + H2O  (extracellular)
   Genes: GGT5 or GGT1 or GGTLC2 or GGT7 or GGT2P or GGT6 or GGTLC3
   Evidence: PMID 1968061
   KEGG R03971; MetaNetX MNXR105362, MNXR108560 Closed in the default model.

12. Formation of Alanylalanine, EC 6.3.2.4
   ATP + 2 D-alanine -> ADP + H+ + Pi + D-alanyl-D-alanine  (cytosol)
   Rhea 11225, 11224; KEGG R01150; MetaNetX MNXR95678 Closed in the default model.

13. Hydrolysis of Alanylalanine
   H2O + D-alanyl-D-alanine <-> 2 alanine  (cytosol)
   Genes: CNDP2 or CNDP1
   Evidence: PMID 6993048, 4652039, 4919261, 20178671, 12473676
   MetaNetX MNXR95674

14. MAR09488, EC 2.7.11.19
   2 [phosphorylase B] + 4 ATP -> [phosphorylase A] + 4 ADP  (cytosol)
   Genes: (PHKA1 and PHKB and PHKG1) or PHKA2 or CALM2 or PHKG2 or CALM3 or CALM1
   KEGG R00076; MetaNetX MNXR106377

15. MAR09489, EC 3.1.3.17
   [phosphorylase A] + 4 H2O -> 2 [phosphorylase B] + 4 H+ + 4 Pi  (cytosol)
   KEGG R00077; MetaNetX MNXR106378

16. MAR09493, EC 2.7.11.18
   MAM00190c + ATP -> [myosin light chain]-phosphate + ADP  (cytosol)
   Genes: MYLK or MYLK2 or OBSL1 or MYLK3 or MYLK4
   KEGG R03150; MetaNetX MNXR107985 Closed in the default model.

17. MAR09494, EC 3.1.3.53
   [myosin light chain]-phosphate + H2O -> MAM00190c + H+ + Pi  (cytosol)
   KEGG R03151; MetaNetX MNXR107986 Closed in the default model.

18. MAR09516, EC 3.1.3.43
   [pyruvate dehydrogenase (acetyl transferring)]-phosphate + H2O -> [pyruvate dehydrogenase (acetyl transferring)] + Pi  (cytosol)
   Genes: PDP1 or PDP2
   KEGG R03450; MetaNetX MNXR108180 Closed in the default model.

19. MAR09517, EC 2.7.11.2
   [pyruvate dehydrogenase (acetyl transferring)] + ATP -> [pyruvate dehydrogenase (acetyl transferring)]-phosphate + ADP + H+  (cytosol)
   Genes: PDK4 or PDK2 or PDK3 or PDK1
   KEGG R03449; MetaNetX MNXR108179 Closed in the default model.

20. MAR09577, EC 2.7.11.1, 2.7.11.8, 2.7.11.9, 2.7.11.10, 2.7.11.11, 2.7.11.12, 2.7.11.13, 2.7.11.17, 2.7.11.21, 2.7.11.22, 2.7.11.24, 2.7.11.25, 2.7.11.30, 2.7.12.1, 2.7.12.2
   [protein] + ATP -> ADP + phosphoprotein  (cytosol)
   Genes: (TGFBR1 and TGFBR2) or (IKBKB and CHUK) or (TRPM7 and TRPM6) or (CSNK2A2 and CSNK2A1) or (CDK8 and CDK19) or (RAF1 and BRAF) or CAMKK1 or PRKAR2B or MAP3K14 or MAP3K9 or CDKL3 or MARK4 or CDKL5 or CAMK1G or CDK11A or DYRK4 or MAP4K3 or MAP4K5 or CLK1 or PRKCH or VRK2 or MAP2K3 or DAPK2 or TRIO or MAPK9 or EIF2AK2 or CDK14 or CAMK2B or RIOK2 or CDK17 or WNK1 or HIPK2 or PKN2 or MAP2K4 or SLK or PRKCQ or CDK13 or PRKCZ or ROCK1 or MAST4 or MAPK6 or TESK2 or CSNK2A2 or CAMK2A or MAP4K4 or RPS6KA2 or MYO3B or PRKACA or RPS6KA6 or SPEG or MARK2 or STK10 or MAP3K13 or NUAK1 or MARK3 or MAP2K7 or PAK3 or ARAF or MKNK1 or MOK or STK17B or ULK2 or MAP3K4 or MAST2 or EIF2AK1 or NLK or AURKA or MAPKAPK5 or IRAK3 or MAP3K20 or MAP3K1 or MYO3A or SRPK1 or CDC7 or MAST3 or MKNK2 or MAPK1 or CDKL1 or VRK1 or RPS6KA5 or SGK2 or STK4 or CSNK2A1 or PAK5 or RIOK3 or PIM2 or CDK16 or STK24 or MAPK3 or SGK3 or RIPK2 or STK3 or MAP4K1 or DMPK or VRK3 or AURKC or DYRK1B or AKT2 or PRKD2 or MAST1 or CDK6 or PRKAG2 or LIMK1 or TESK1 or MAPK8 or BMPR1A or MAP3K8 or RPS6KB1 or PRKAR1A or MAP2K6 or MAPK10 or HIPK3 or CAMKK2 or MAK or MAPK14 or STK38 or CILK1 or PRP4K or TTK or CERT1 or CLK4 or CSNK1A1 or PRKAR2A or NEK11 or MAPKAPK3 or ACVR2B or NEK4 or ACVR1 or STK16 or PASK or STK25 or PRKD3 or AAK1 or MARK1 or AKT3 or CDK18 or NEK2 or RPS6KA1 or STK11 or SGK1 or NEK6 or NEK9 or MASTL or ACVR2A or CIT or PKN1 or CDK2 or ACVR1C or RIOK1 or GTF2F1 or STK35 or WNK4 or PRKCG or MAP2K2 or DYRK2 or PKMYT1 or EIF2AK4 or RIPK3 or PRKCSH or STK33 or PAK4 or MAP3K10 or PNCK or LATS1 or PRKAB2 or PRKAA1 or DSTYK or DCLK1 or CSNK1G2 or CDK7 or IRAK2 or CAMK1 or ROCK2 or ERN2 or STK26 or TAOK3 or SRPK2 or MAP3K7 or AMHR2 or CDK4 or ACVR1B or NEK3 or RPS6KC1 or CDK9 or PIM1 or RIPK1 or NEK1 or MAP2K5 or PAK6 or CDK15 or PRKG2 or BMPR1B or BMP2K or CDKL2 or ACVRL1 or MAP3K12 or TSSK4 or ULK3 or PDPK1 or MINK1 or CSNK1D or MAPK4 or HUNK or AKT1 or PLK4 or MAP3K6 or PRKACB or DYRK3 or MAP3K21 or CDC42BPA or CAMK2D or PLK2 or MYLK4 or TLK2 or CASK or TAF1 or PSKH2 or CAMK2G or PAK1 or ATM or CHEK1 or TAOK2 or LATS2 or CSNK1G3 or NEK7 or UHMK1 or CAMK4 or STK32B or PRKCA or LRRK1 or TNIK or TTN or CDK20 or MAPK13 or BUB1B or SMG1 or DYRK1A or PINK1 or PSKH1 or KALRN or PKN3 or BRSK1 or TAOK1 or SIK3 or NEK8 or RPS6KA4 or PRKAA2 or TSSK3 or MAPKAPK2 or HIPK1 or STK36 or NUAK2 or PRKCI or SNRK or PRKCD or STK17A or CDK5 or FASTK or PRKACG or WNK2 or MELK or STK32C or ILK or WEE1 or MAPK7 or PRKCB or PLK1 or CDK12 or DAPK3 or ULK4 or MAP4K2 or PBK or MLKL or MAP2K1 or CSNK1G1 or STK32A or BUB1 or MAP3K2 or SIK2 or CDK1 or DCLK2 or PRKCE or CDC42BPG or EIF2AK3 or TP53RK or MOS or OXSR1 or MAP3K11 or PLK3 or BRSK2 or ATR or RPS6KB2 or CLK2 or ULK1 or RPS6KA3 or TSSK6 or ERN1 or GAK or AURKB or CLK3 or CSNK1A1L or PAK2 or MAP3K15 or MAPK15 or LMTK1 or LIMK2 or CAMK1D or RIPK4 or TBK1 or CHEK2 or PRKX or IRAK1 or PRKD1 or SRPK3 or CDK10 or MAPK11 or PRKG1 or BCR or MAPK12 or PRKAR1B or SBK1 or LRRK2 or STK31 or PIK3R4 or WNK3 or DAPK1 or NEK5 or MAP3K5 or IRAK4 or PIM3 or TLK1 or STK39 or CDC42BPB or MAP3K3 or BMPR2 or WHR1 or CSNK2B or CDKL4 or TSSK2 or STK38L or TSSK1B or CSNK1E or WEE2 or CDK11B or CDK3 or PRKDC or IKBKE
   KEGG R00162; MetaNetX MNXR106414 Closed in the default model.

21. MAR09578, EC 3.1.3.16
   H2O + phosphoprotein -> [protein] + H+ + Pi  (cytosol)
   Genes: (PPP3CA and PPP3R1) or (PPP2R1A and PPP2CA) or (PPP2CB and PPP2R1A and PPP2R2A) or PPP5C or PHLPP2 or CTDP1 or PPP2R3A or PPP2R2C or DUSP13B or DUSP12 or PHLPP1 or SSH1 or PPEF1 or PPM1F or CDKN3 or PPM1A or PPP3CB or DUSP3 or PTPMT1 or DUSP16 or EPM2A or DUSP22 or PPM1G or PPP6C or PPP1R3C or DUSP1 or DUSP4 or PPP3CC or RPAP2 or STYXL1 or DUSP9 or PPP1R1B or ILKAP or DUSP26 or PPP1R1A or PPP2R1B or PPM1B or DUSP5 or DUSP6 or SSH2 or DUSP10 or DUSP11 or CTDSP1 or CTDSPL or DUSP15 or PPP4C or PPP1R3A or PPEF2 or PPP2R2B or DUSP2 or DUSP23 or SSU72 or DUSP19 or PPM1K or DUSP7 or PPM1M or UBLCP1 or DUSP18 or PPP2R3B or PPM1D or PPP1CA or SSH3 or PPM1E or CTDSP2 or PPP1R2 or DUSP8 or PPP1CC or PPP3R2 or DUSP28 or DUSP29 or DUSP21 or STYXL2 or PPP1CB or PGAM5 or DUSP14
   KEGG R00164; MetaNetX MNXR106415 Closed in the default model.